Pathway: Metabolic pathways - Mycobacterium tuberculosis BT1 (part 5 of 8)
KEGG pathway mtut01100
Organism: Mycobacterium tuberculosis BT1 (Prokaryotes > Bacteria > Actinomycetota > Mycobacterium)
The steps and any description are KEGG's general ones. This genome's genes are matched to them by orthology.

## Thiamine biosynthesis, prokaryotes, AIR (+ DXP/glycine) => TMP/TPP (module M00895, partly present)
2) Adenylyl-[sulfur-carrier protein] <=> Thiocarboxy-[sulfur-carrier protein]. Reaction R07461. No gene is listed for this step.
3) New starting compound: Glycine <=> Iminoglycine. Glycine + Oxygen <=> Iminoglycine + Hydrogen peroxide (R07463, EC 1.4.3.19). Catalysed by glycine oxidase: thiO (HKBT1_0431).
4) 1-Deoxy-D-xylulose 5-phosphate + Iminoglycine + Thiocarboxy-[sulfur-carrier protein] <=> 2-[(2R,5Z)-2-Carboxy-4-methylthiazol-5(2H)-ylidene]ethyl phosphate. 1-Deoxy-D-xylulose 5-phosphate + Iminoglycine + Thiocarboxy-[sulfur-carrier protein] <=> 2-[(2R,5Z)-2-Carboxy-4-methylthiazol-5(2H)-ylidene]ethyl phosphate + Sulfur-carrier protein + 2 H2O (R10247, EC 2.8.1.10). Catalysed by thiazole synthase: thiG (HKBT1_0433).
5) 2-[(2R,5Z)-2-Carboxy-4-methylthiazol-5(2H)-ylidene]ethyl phosphate <=> 2-(2-Carboxy-4-methylthiazol-5-yl)ethyl phosphate. Reaction R09977. No gene is listed for this step.
6) New starting compound: Aminoimidazole ribotide <=> 4-Amino-2-methyl-5-(phosphooxymethyl)pyrimidine. Aminoimidazole ribotide + S-Adenosyl-L-methionine <=> 4-Amino-2-methyl-5-(phosphooxymethyl)pyrimidine + 5'-Deoxyadenosine + L-Methionine + Formate + CO (R03472, EC 4.1.99.17). Catalysed by phosphomethylpyrimidine synthase: thiC (HKBT1_0440).
7) 4-Amino-2-methyl-5-(phosphooxymethyl)pyrimidine <=> 4-Amino-5-hydroxymethyl-2-methylpyrimidine diphosphate. ATP + 4-Amino-2-methyl-5-(phosphooxymethyl)pyrimidine <=> ADP + 4-Amino-5-hydroxymethyl-2-methylpyrimidine diphosphate (R04509, EC 2.7.4.7). Catalysed by hydroxymethylpyrimidine/phosphomethylpyrimidine kinase: thiD (HKBT1_0439).
8) 4-Amino-5-hydroxymethyl-2-methylpyrimidine diphosphate + 2-(2-Carboxy-4-methylthiazol-5-yl)ethyl phosphate <=> Thiamin monophosphate. 4-Amino-5-hydroxymethyl-2-methylpyrimidine diphosphate + 2-(2-Carboxy-4-methylthiazol-5-yl)ethyl phosphate <=> Thiamin monophosphate + Diphosphate + CO2 (R10712, EC 2.5.1.3). Catalysed by thiamine-phosphate pyrophosphorylase: thiE (HKBT1_0430).
9) Thiamin monophosphate <=> Thiamin diphosphate. ATP + Thiamin monophosphate <=> ADP + Thiamin diphosphate (R00617, EC 2.7.4.16). Catalysed by thiamine-monophosphate kinase: thiL (HKBT1_3127).

## Trehalose biosynthesis, D-glucose-1P => trehalose (module M00565, partly present)
1) D-Glucose 1-phosphate <=> ADP-glucose. Reaction R00948 (glgC), as in step 3 of module M00854.
2) ADP-glucose <=> Amylose. Reaction R02421. No gene is listed for this step.
3) Amylose <=> Starch. Reaction R02110 (glgB, HKBT1_3185), as in step 5 of module M00854.
4) Starch <=> Maltodextrin. Starch + n H2O <=> (n+1) Maltodextrin (R11261, EC 3.2.1.68). Catalysed by isoamylase: treX (HKBT1_1667).
5) Maltodextrin <=> 1-alpha-D-[(1->4)-alpha-D-Glucosyl](n-1)-alpha-D-glucopyranoside (R01824, EC 5.4.99.15). Catalysed by (1->4)-alpha-D-glucan 1-alpha-D-glucosylmutase: treY (HKBT1_1666).
6) 1-alpha-D-[(1->4)-alpha-D-Glucosyl](n-1)-alpha-D-glucopyranoside <=> alpha,alpha-Trehalose. 1-alpha-D-[(1->4)-alpha-D-Glucosyl](n-1)-alpha-D-glucopyranoside + H2O <=> alpha,alpha-Trehalose + Maltodextrin (R11256, EC 3.2.1.141). Catalysed by maltooligosyltrehalose trehalohydrolase: treZ (HKBT1_1665).

## Molybdenum cofactor biosynthesis, GTP => molybdenum cofactor (module M00880, partly present)
1) GTP <=> (8S)-3',8-Cyclo-7,8-dihydroguanosine 5'-triphosphate. GTP + S-Adenosyl-L-methionine + Reduced acceptor <=> (8S)-3',8-Cyclo-7,8-dihydroguanosine 5'-triphosphate + 5'-Deoxyadenosine + L-Methionine + Acceptor (R09394, EC 4.1.99.22). Catalysed by GTP 3',8-cyclase: moaA2 (HKBT1_0912), moaA1 (HKBT1_3266), moaA3 (HKBT1_3506).
2) (8S)-3',8-Cyclo-7,8-dihydroguanosine 5'-triphosphate <=> Precursor Z. (8S)-3',8-Cyclo-7,8-dihydroguanosine 5'-triphosphate + H2O <=> Precursor Z + Diphosphate (R11372, EC 4.6.1.17). Catalysed by cyclic pyranopterin monophosphate synthase: moaC2 (HKBT1_0907), moaC1 (HKBT1_3268), moaC3 (HKBT1_3504).
3) Precursor Z <=> Molybdopterin. Precursor Z + 2 Thiocarboxy-[sulfur-carrier protein] <=> Molybdopterin + 2 Sulfur-carrier protein (R09395, EC 2.8.1.12). Catalysed by molybdopterin synthase catalytic subunit: moaE2 (HKBT1_0909), moaE1 (HKBT1_3276); MoaE-MoaD fusion protein: moaX (HKBT1_3503).
4) Molybdopterin <=> Adenylated molybdopterin. Reaction R09726. No gene is listed for this step.
5) Adenylated molybdopterin <=> Molybdoenzyme molybdenum cofactor. Adenylated molybdopterin + Molybdate <=> Molybdoenzyme molybdenum cofactor + AMP + H2O (R09735, EC 2.10.1.1). Catalysed by molybdopterin molybdotransferase: moeA2 (HKBT1_0455), moeA1 (HKBT1_1044).

## Phenylalanine biosynthesis, chorismate => phenylpyruvate => phenylalanine (module M00024, partly present)
1) Chorismate <=> Prephenate (R01715, EC 5.4.99.5). Catalysed by chorismate mutase: HKBT1_0998, HKBT1_1974.
2) Prephenate <=> Phenylpyruvate. Prephenate <=> Phenylpyruvate + H2O + CO2 (R01373, EC 4.2.1.51). Catalysed by prephenate dehydratase: pheA (HKBT1_4050).
3) Phenylpyruvate <=> L-Phenylalanine. L-Phenylalanine + 2-Oxoglutarate <=> Phenylpyruvate + L-Glutamate (R00694, EC 2.6.1.9). Catalysed by histidinol-phosphate aminotransferase: hisC1, cobC, hisC2.

## Tyrosine biosynthesis, chorismate => HPP => tyrosine (module M00025, partly present)
1) Chorismate <=> Prephenate. Reaction R01715 (HKBT1_0998, HKBT1_1974), as in step 1 of module M00024.
2) Prephenate <=> 3-(4-Hydroxyphenyl)pyruvate. Prephenate + NAD+ <=> 3-(4-Hydroxyphenyl)pyruvate + CO2 + NADH + H+ (R01728, EC 1.3.1.12). Catalysed by prephenate dehydrogenase: tyrA (HKBT1_3963).
3) 3-(4-Hydroxyphenyl)pyruvate <=> L-Tyrosine. L-Tyrosine + 2-Oxoglutarate <=> 3-(4-Hydroxyphenyl)pyruvate + L-Glutamate (R00734, EC 2.6.1.9). Catalysed by histidinol-phosphate aminotransferase: hisC1, cobC, hisC2.

## Methionine degradation (module M00035, partly present)
1) L-Methionine <=> S-Adenosyl-L-methionine. Orthophosphate + Diphosphate + S-Adenosyl-L-methionine <=> ATP + L-Methionine + H2O (R00177, EC 2.5.1.6). Catalysed by S-adenosylmethionine synthetase: metK (HKBT1_1482).
2) S-Adenosyl-L-methionine <=> S-Adenosyl-L-homocysteine. Reaction R04858. No gene is listed for this step.
3) S-Adenosyl-L-homocysteine <=> L-Homocysteine. S-Adenosyl-L-homocysteine + H2O <=> Adenosine + L-Homocysteine (R00192, EC 3.13.2.1). Catalysed by adenosylhomocysteinase: sahH (HKBT1_3424).
4) L-Serine + L-Homocysteine <=> L-Cystathionine. L-Serine + L-Homocysteine <=> L-Cystathionine + H2O (R01290, EC 4.2.1.22). Catalysed by cystathionine beta-synthase: cbs (HKBT1_1138).

## C1-unit interconversion, prokaryotes (module M00140, partly present)
1) Tetrahydrofolate <=> 5,10-Methylenetetrahydrofolate. 5,10-Methylenetetrahydrofolate + Glycine + H2O <=> Tetrahydrofolate + L-Serine (R00945, EC 2.1.2.1). Catalysed by glycine hydroxymethyltransferase: glyA2 (HKBT1_0077), glyA (HKBT1_1158).
2) 5,10-Methylenetetrahydrofolate <=> 5,10-Methenyltetrahydrofolate. 5,10-Methylenetetrahydrofolate + NADP+ <=> 5,10-Methenyltetrahydrofolate + NADPH (R01220, EC 1.5.1.5). Catalysed by methylenetetrahydrofolate dehydrogenase (NADP+) / methenyltetrahydrofolate cyclohydrolase: folD (HKBT1_3544).
3) 5,10-Methenyltetrahydrofolate <=> 10-Formyltetrahydrofolate. 5,10-Methenyltetrahydrofolate + H2O <=> 10-Formyltetrahydrofolate + H+ (R01655, EC 3.5.4.9). Catalysed by methylenetetrahydrofolate dehydrogenase (NADP+) / methenyltetrahydrofolate cyclohydrolase: folD.
4) 10-Formyltetrahydrofolate <=> Tetrahydrofolate. Reaction R00943. No gene is listed for this step.

## Isoleucine biosynthesis, pyruvate => 2-oxobutanoate (module M00535, partly present)
1) Pyruvate <=> (R)-2-Methylmalate. Reaction R07399. No gene is listed for this step.
2) (R)-2-Methylmalate <=> 2-Methylmaleate. (R)-2-Methylmalate <=> 2-Methylmaleate + H2O (R03896, EC 4.2.1.35). Catalysed by 3-isopropylmalate/(R)-2-methylmalate dehydratase large subunit: leuC; 3-isopropylmalate/(R)-2-methylmalate dehydratase small subunit: leuD.
3) 2-Methylmaleate <=> D-erythro-3-Methylmalate. 2-Methylmaleate + H2O <=> D-erythro-3-Methylmalate (R03898, EC 4.2.1.35). Catalysed by 3-isopropylmalate/(R)-2-methylmalate dehydratase large subunit: leuC; 3-isopropylmalate/(R)-2-methylmalate dehydratase small subunit: leuD.
4) D-erythro-3-Methylmalate <=> 2-Oxobutanoate. 2-Oxobutanoate + CO2 + NADH + H+ <=> D-erythro-3-Methylmalate + NAD+ (R00994, EC 1.1.1.85). Catalysed by 3-isopropylmalate dehydrogenase: leuB.

## Thiamine salvage pathway, HMP/HET => TMP (module M00899, partly present)
1) 5-(2-Hydroxyethyl)-4-methylthiazole <=> 4-Methyl-5-(2-phosphooxyethyl)thiazole. Reaction R04448. No gene is listed for this step.
2) New starting compound: 4-Amino-5-hydroxymethyl-2-methylpyrimidine <=> 4-Amino-2-methyl-5-(phosphooxymethyl)pyrimidine. ATP + 4-Amino-5-hydroxymethyl-2-methylpyrimidine <=> ADP + 4-Amino-2-methyl-5-(phosphooxymethyl)pyrimidine (R03471, EC 2.7.1.49). Catalysed by hydroxymethylpyrimidine/phosphomethylpyrimidine kinase: thiD.
3) 4-Amino-2-methyl-5-(phosphooxymethyl)pyrimidine <=> 4-Amino-5-hydroxymethyl-2-methylpyrimidine diphosphate. Reaction R04509 (thiD), as in step 7 of module M00895.
4) 4-Amino-5-hydroxymethyl-2-methylpyrimidine diphosphate + 4-Methyl-5-(2-phosphooxyethyl)thiazole <=> Thiamin monophosphate. 4-Amino-5-hydroxymethyl-2-methylpyrimidine diphosphate + 4-Methyl-5-(2-phosphooxyethyl)thiazole <=> Diphosphate + Thiamin monophosphate (R03223, EC 2.5.1.3). Catalysed by thiamine-phosphate pyrophosphorylase: thiE.

## GDP-DDmanHep biosynthesis, sedoheptulose-7P => GDP-DDmanHep (module M01028, partly present)
1) Sedoheptulose 7-phosphate <=> D-glycero-alpha-D-manno-Heptose 7-phosphate (R09769, EC 5.3.1.28). Catalysed by D-sedoheptulose 7-phosphate isomerase: gmhA (HKBT1_0122).
2) D-glycero-alpha-D-manno-Heptose 7-phosphate <=> D-glycero-alpha-D-manno-Heptose 1,7-bisphosphate. D-glycero-alpha-D-manno-Heptose 7-phosphate + ATP <=> D-glycero-alpha-D-manno-Heptose 1,7-bisphosphate + ADP (R09770, EC 2.7.1.168). Catalysed by D-glycero-alpha-D-manno-heptose-7-phosphate kinase: hddA (HKBT1_0124).
3) D-glycero-alpha-D-manno-Heptose 1,7-bisphosphate <=> D-glycero-alpha-D-manno-Heptose 1-phosphate. D-glycero-alpha-D-manno-Heptose 1,7-bisphosphate + H2O <=> D-glycero-alpha-D-manno-Heptose 1-phosphate + Orthophosphate (R09771, EC 3.1.3.83). Catalysed by D-glycero-D-manno-heptose 1,7-bisphosphate phosphatase: gmhB (HKBT1_0123).
4) D-glycero-alpha-D-manno-Heptose 1-phosphate <=> GDP-D-glycero-alpha-D-manno-heptose. Reaction R09772. No gene is listed for this step.

## GABA biosynthesis, eukaryotes, putrescine => GABA (module M00135, partly present)
1) Putrescine <=> N-Acetylputrescine. Reaction R01156. No gene is listed for this step.
2) N-Acetylputrescine <=> N4-Acetylaminobutanal. N-Acetylputrescine + H2O + Oxygen <=> N4-Acetylaminobutanal + Ammonia + Hydrogen peroxide (R04025, EC 1.4.3.4). Catalysed by monoamine oxidase: aofH (HKBT1_3334).
3) N4-Acetylaminobutanal <=> 4-Acetamidobutanoate. N4-Acetylaminobutanal + NAD+ + H2O <=> 4-Acetamidobutanoate + NADH + H+ (R05050, EC 1.2.1.3). Catalysed by aldehyde dehydrogenase (NAD+): HKBT1_0158, HKBT1_0239, aldA (HKBT1_0807).
4) 4-Acetamidobutanoate <=> 4-Aminobutanoate. Reaction R01987. No gene is listed for this step.

## Glycogen degradation, glycogen => glucose-6P (module M00855, partly present)
1) Starch <=> D-Glucose 1-phosphate. Starch + Orthophosphate <=> Amylose + D-Glucose 1-phosphate (R02111, EC 2.4.1.1). Catalysed by glycogen phosphorylase: glgP (HKBT1_1412); 4-alpha-glucanotransferase: malQ (HKBT1_1870).
2) D-Glucose 1-phosphate <=> D-Glucose 6-phosphate (R08639, EC 5.4.2.2). Catalysed by phosphoglucomutase: pgmA.

## Further reactions
- (25R)-3alpha,7alpha,12alpha-Trihydroxy-5beta-cholestan-26-oyl-CoA <=> (25S)-3alpha,7alpha,12alpha-Trihydroxy-5beta-cholestan-26-oyl-CoA (R08734, EC 5.1.99.4). Catalysed by alpha-methylacyl-CoA racemase: far (HKBT1_0898), mcr (HKBT1_1214).
- (25R)-3alpha,7alpha-Dihydroxy-5beta-cholestanoyl-CoA <=> (25S)-3alpha,7alpha-Dihydroxy-5beta-cholestanoyl-CoA (R08739, EC 5.1.99.4). Catalysed by alpha-methylacyl-CoA racemase: far, mcr.
- Obtusifoliol <=> 4alpha-Methyl-5alpha-ergosta-8,14,24(28)-trien-3beta-ol. Obtusifoliol + 3 [Reduced NADPH---hemoprotein reductase] + 3 Oxygen <=> 4alpha-Methyl-5alpha-ergosta-8,14,24(28)-trien-3beta-ol + Formate + 3 [Oxidized NADPH---hemoprotein reductase] + 4 H2O (R05731, EC 1.14.14.154). Catalysed by sterol 14alpha-demethylase: cyp51 (HKBT1_0803).
- 3-Hydroxypropionyl-CoA <=> Propenoyl-CoA. 3-Hydroxypropionyl-CoA <=> Propenoyl-CoA + H2O (R03045, EC 4.2.1.17). Catalysed by enoyl-CoA hydratase: echA8, echA12, echA14, echA17; 3-hydroxyacyl-CoA dehydrogenase / enoyl-CoA hydratase / 3-hydroxybutyryl-CoA epimerase: fadB.
- Lanosterol <=> 4,4-Dimethyl-5alpha-cholesta-8,14,24-trien-3beta-ol. Lanosterol + 3 [Reduced NADPH---hemoprotein reductase] + 3 Oxygen <=> 4,4-Dimethyl-5alpha-cholesta-8,14,24-trien-3beta-ol + Formate + 3 [Oxidized NADPH---hemoprotein reductase] + 4 H2O (R05640, EC 1.14.14.154). Catalysed by sterol 14alpha-demethylase: cyp51.
- 2-Hydroxy-2,4-pentadienoate <=> 4-Hydroxy-2-oxopentanoate. 2-Hydroxy-2,4-pentadienoate + H2O <=> 4-Hydroxy-2-oxopentanoate (R02601, EC 4.2.1.80). Catalysed by 2-keto-4-pentenoate hydratase: mhpD (HKBT1_3737).
- 4-Hydroxy-2-oxopentanoate <=> Pyruvate + Acetaldehyde. Acetaldehyde + Pyruvate <=> 4-Hydroxy-2-oxopentanoate (R00750, EC 4.1.3.39). Catalysed by 4-hydroxy 2-oxovalerate aldolase: HKBT1_3672, HKBT1_3735.
- Acetaldehyde <=> Acetyl-CoA. Acetaldehyde + CoA + NAD+ <=> Acetyl-CoA + NADH + H+ (R00228, EC 1.2.1.10). Catalysed by acetaldehyde dehydrogenase: HKBT1_3736.
- 3-Oxo-OPC8-CoA <=> OPC6-CoA. OPC6-CoA + Acetyl-CoA <=> CoA + 3-Oxo-OPC8-CoA (R07891, EC 2.3.1.16). Catalysed by acetyl-CoA acyltransferase: ltp1, fadA5, fadA6.
- 3-Oxo-OPC6-CoA <=> OPC4-CoA. OPC4-CoA + Acetyl-CoA <=> CoA + 3-Oxo-OPC6-CoA (R07895, EC 2.3.1.16). Catalysed by acetyl-CoA acyltransferase: ltp1, fadA5, fadA6.
- 3-Oxo-OPC4-CoA <=> (+)-7-Isojasmonic acid CoA. (+)-7-Isojasmonic acid CoA + Acetyl-CoA <=> CoA + 3-Oxo-OPC4-CoA (R07899, EC 2.3.1.16). Catalysed by acetyl-CoA acyltransferase: ltp1, fadA5, fadA6.
- (2S)-Ethylmalonyl-CoA <=> (2R)-Ethylmalonyl-CoA (R09979, EC 5.1.99.1). Catalysed by methylmalonyl-CoA/ethylmalonyl-CoA epimerase: HKBT1_1406.
- 2-Oxoglutarate <=> L-Glutamate. L-Glutamate + NADP+ + H2O <=> 2-Oxoglutarate + Ammonia + NADPH + H+ (R00248, EC 1.4.1.13). Catalysed by glutamate synthase (NADPH) large chain: gltB (HKBT1_4074); glutamate synthase (NADPH) small chain: gltD (HKBT1_4073).
- D-Erythrose 4-phosphate + Glycerone phosphate <=> Sedoheptulose 1,7-bisphosphate. Sedoheptulose 1,7-bisphosphate <=> Glycerone phosphate + D-Erythrose 4-phosphate (R01829, EC 4.1.2.13). Catalysed by fructose-bisphosphate aldolase, class II: fba.
- S-Adenosylmethioninamine <=> 5'-Methylthioadenosine. S-Adenosylmethioninamine + Putrescine <=> 5'-Methylthioadenosine + Spermidine (R01920, EC 2.5.1.16). Catalysed by spermidine synthase: speE (HKBT1_2743).
- 5'-Methylthioadenosine <=> 5-Methylthio-D-ribose. 5'-Methylthioadenosine + H2O <=> Adenine + 5-Methylthio-D-ribose (R01401, EC 3.2.2.9). Catalysed by adenosylhomocysteine nucleosidase: HKBT1_0097.
- 5'-Methylthioadenosine <=> S-Methyl-5-thio-D-ribose 1-phosphate. 5'-Methylthioadenosine + Orthophosphate <=> Adenine + S-Methyl-5-thio-D-ribose 1-phosphate (R01402, EC 2.4.2.28). Catalysed by 5'-methylthioadenosine phosphorylase: pnp (HKBT1_0559); purine-nucleoside/S-methyl-5'-thioadenosine phosphorylase / adenosine deaminase: yfiH (HKBT1_2269).
- Cobalt-sirohydrochlorin <=> Cobalt-factor III. Cobalt-sirohydrochlorin + S-Adenosyl-L-methionine <=> Cobalt-factor III + S-Adenosyl-L-homocysteine (R05808, EC 2.1.1.151). Catalysed by precorrin-2 C20-methyltransferase / precorrin-3B C17-methyltransferase: cobI.
- Cobalt-precorrin 4 <=> Cobalt-precorrin 5A. Cobalt-precorrin 4 + S-Adenosyl-L-methionine <=> Cobalt-precorrin 5A + S-Adenosyl-L-homocysteine (R05810, EC 2.1.1.271). Catalysed by precorrin-4/cobalt-precorrin-4 C11-methyltransferase: cobM.
- Cobalt-precorrin 6 <=> Cobalt-dihydro-precorrin 6. Cobalt-precorrin 6 + NADH + H+ <=> Cobalt-dihydro-precorrin 6 + NAD+ (R05812, EC 1.3.1.106). Catalysed by precorrin-6A/cobalt-precorrin-6A reductase: cobK.
- Cobalt-dihydro-precorrin 6 <=> Cobalt-precorrin 7. Cobalt-dihydro-precorrin 6 + S-Adenosyl-L-methionine <=> Cobalt-precorrin 7 + S-Adenosyl-L-homocysteine + CO2 (R07774, EC 2.1.1.196). Catalysed by precorrin-6B C5,15-methyltransferase / cobalt-precorrin-6B C5,C15-methyltransferase: cobL.
- Cobalt-precorrin 7 <=> Cobalt-precorrin 8. Cobalt-precorrin 7 + S-Adenosyl-L-methionine <=> Cobalt-precorrin 8 + S-Adenosyl-L-homocysteine (R07775, EC 2.1.1.289). Catalysed by precorrin-6B C5,15-methyltransferase / cobalt-precorrin-6B C5,C15-methyltransferase: cobL.
- Cobalt-precorrin 8 <=> Cobyrinate (R05814, EC 5.4.99.60). Catalysed by precorrin-8X/cobalt-precorrin-8 methylmutase: cobH.
- Cobyrinate <=> Cob(II)yrinate a,c diamide. Cobyrinate + 2 L-Glutamine + 2 ATP + 2 H2O <=> Cob(II)yrinate a,c diamide + 2 L-Glutamate + 2 ADP + 2 Orthophosphate (R05815, EC 6.3.5.11). Catalysed by cobyrinic acid a,c-diamide synthase: cobB.
- Geranylgeranyl diphosphate <=> Prephytoene diphosphate. 2 Geranylgeranyl diphosphate <=> Diphosphate + Prephytoene diphosphate (R02065, EC 2.5.1.32). Catalysed by 15-cis-phytoene synthase: phyA (HKBT1_3588).
- Prephytoene diphosphate <=> 15-cis-Phytoene. Prephytoene diphosphate <=> Diphosphate + 15-cis-Phytoene (R04218, EC 2.5.1.32). Catalysed by 15-cis-phytoene synthase: phyA.
- Dolichyl phosphate D-mannose + [Protein]-L-serine <=> (Man)1 (Ser/Thr)1. Dolichyl phosphate D-mannose + [Protein]-L-serine <=> Dolichyl phosphate + G13027 (R07620, EC 2.4.1.109). Catalysed by dolichyl-phosphate-mannose-protein mannosyltransferase: HKBT1_1054.
- 5-Aminopentanoate <=> 5-Oxopentanoate. 5-Aminopentanoate + 2-Oxoglutarate <=> 5-Oxopentanoate + L-Glutamate (R02274, EC 2.6.1.48). Catalysed by 4-aminobutyrate aminotransferase / (S)-3-amino-2-methylpropionate transaminase / 5-aminovalerate transaminase: gabT.
- 5-Oxopentanoate <=> Glutarate. 5-Oxopentanoate + NAD+ + H2O <=> Glutarate + NADH + H+ (R02401, EC 1.2.1.20). Catalysed by succinate-semialdehyde dehydrogenase / glutarate-semialdehyde dehydrogenase: gabD1, gabD2.
- Glutaryl-CoA <=> Crotonoyl-CoA. Glutaryl-CoA + Electron-transferring flavoprotein <=> Crotonoyl-CoA + Reduced electron-transferring flavoprotein + CO2 (R02488, EC 1.3.8.6). Catalysed by glutaryl-CoA dehydrogenase: fadE7 (HKBT1_0415).
- L-2-Aminoadipate 6-semialdehyde <=> L-2-Aminoadipate (R13037). Catalysed by L-aminoadipate-semialdehyde dehydrogenase: pcd (HKBT1_3471).
- D-Glycerate <=> 2-Phospho-D-glycerate. D-Glycerate + ATP <=> 2-Phospho-D-glycerate + ADP (R08572, EC 2.7.1.165). Catalysed by glycerate 2-kinase: HKBT1_2325.
- 2-Phosphoglycolate <=> Glycolate. 2-Phosphoglycolate + H2O <=> Glycolate + Orthophosphate (R01334, EC 3.1.3.18). Catalysed by phosphoglycolate phosphatase: HKBT1_2356.
- Glycolate + Oxygen <=> Glyoxylate + Hydrogen peroxide (R00475, EC 1.1.3.15). Catalysed by glycolate dehydrogenase FAD-linked subunit: HKBT1_1335, HKBT1_2402.
- 3-Ketoglutaryl-[acp] methyl ester <=> 3-Hydroxyglutaryl-[acp] methyl ester. 3-Ketoglutaryl-[acp] methyl ester + NADPH + H+ <=> 3-Hydroxyglutaryl-[acp] methyl ester + NADP+ (R10116, EC 1.1.1.100). Catalysed by 3-oxoacyl-[acyl-carrier protein] reductase: fabG4, fabG2.
- 3-Ketopimeloyl-[acp] methyl ester <=> 3-Hydroxypimeloyl-[acp] methyl ester. 3-Ketopimeloyl-[acp] methyl ester + NADPH + H+ <=> 3-Hydroxypimeloyl-[acp] methyl ester + NADP+ (R10120, EC 1.1.1.100). Catalysed by 3-oxoacyl-[acyl-carrier protein] reductase: fabG4, fabG2.
- Guanosine <=> alpha-D-Ribose 1-phosphate. Guanosine + Orthophosphate <=> Guanine + alpha-D-Ribose 1-phosphate (R02147, EC 2.4.2.1). Catalysed by purine-nucleoside phosphorylase: deoD (HKBT1_3485); purine-nucleoside/S-methyl-5'-thioadenosine phosphorylase / adenosine deaminase: yfiH.
- D-Ribulose 1-phosphate <=> Glycerone phosphate. D-Ribulose 1-phosphate <=> Glycerone phosphate + Glycolaldehyde (R12696, EC 4.1.2.17). Catalysed by L-fuculose-phosphate aldolase: fucA (HKBT1_0763).
- Chorismate <=> 4-Hydroxybenzoate. 4-Hydroxybenzoate + Pyruvate <=> Chorismate (R01302, EC 4.1.3.40). Catalysed by chorismate lyase: HKBT1_3095.
- 2-Methoxy-6-all-trans-polyprenyl-1,4-benzoquinol <=> 5-Methoxy-2-methyl-3-(all-trans-polyprenyl)benzene-1,4-diol. S-Adenosyl-L-methionine + 2-Methoxy-6-all-trans-polyprenyl-1,4-benzoquinol <=> S-Adenosyl-L-homocysteine + 5-Methoxy-2-methyl-3-(all-trans-polyprenyl)benzene-1,4-diol (R09737, EC 2.1.1.201). Catalysed by demethylmenaquinone methyltransferase / 2-methoxy-6-polyprenyl-1,4-benzoquinol methylase: menH.
- UDP-glucose <=> UDP-glucuronate. UDP-glucose + H2O + 2 NAD+ <=> UDP-glucuronate + 2 NADH + 2 H+ (R00286, EC 1.1.1.22). Catalysed by UDPglucose 6-dehydrogenase: udgA (HKBT1_0339).
- D-Xylulose <=> D-Xylulose 5-phosphate. ATP + D-Xylulose <=> ADP + D-Xylulose 5-phosphate (R01639, EC 2.7.1.17). Catalysed by xylulokinase: xylB (HKBT1_0765).
- trans-Cinnamate <=> cis-3-(3-Carboxyethenyl)-3,5-cyclohexadiene-1,2-diol. trans-Cinnamate + Oxygen + NADH + H+ <=> cis-3-(3-Carboxyethenyl)-3,5-cyclohexadiene-1,2-diol + NAD+ (R06783, EC 1.14.12.19). Catalysed by 3-phenylpropionate/trans-cinnamate dioxygenase ferredoxin reductase component: HKBT1_1958.
- 5-Carboxy-2-pentenoyl-CoA <=> (3S)-3-Hydroxyadipyl-CoA. 5-Carboxy-2-pentenoyl-CoA + H2O <=> (3S)-3-Hydroxyadipyl-CoA (R06942, EC 4.2.1.17). Catalysed by enoyl-CoA hydratase: echA8, echA12, echA14, echA17; 3-hydroxyacyl-CoA dehydrogenase / enoyl-CoA hydratase / 3-hydroxybutyryl-CoA epimerase: fadB.
- (3S)-3-Hydroxyadipyl-CoA <=> 3-Oxoadipyl-CoA. (3S)-3-Hydroxyadipyl-CoA + NAD+ <=> 3-Oxoadipyl-CoA + NADH + H+ (R06941, EC 1.1.1.157, 1.1.1.35). Catalysed by 3-hydroxybutyryl-CoA dehydrogenase: HKBT1_0486, fadB3 (HKBT1_1807); 3-hydroxyacyl-CoA dehydrogenase / enoyl-CoA hydratase / 3-hydroxybutyryl-CoA epimerase: fadB.
- 3-Oxoadipyl-CoA <=> Succinyl-CoA. Succinyl-CoA + Acetyl-CoA <=> CoA + 3-Oxoadipyl-CoA (R00829, EC 2.3.1.16). Catalysed by acetyl-CoA acyltransferase: ltp1, fadA5, fadA6.
- Pyruvate <=> L-Alanine. L-Alanine + 2-Oxoglutarate <=> Pyruvate + L-Glutamate (R00258, EC 2.6.1.2). Catalysed by alanine-synthesizing transaminase: aspC (HKBT1_0353).
- Anthraniloyl-CoA <=> 2-Methylquinolin-4-ol. Anthraniloyl-CoA + 2 Malonyl-CoA <=> 2-Methylquinolin-4-ol + 3 CO2 + 3 CoA (R12049, EC 2.3.1.-). Catalysed by acyl carrier protein: HKBT1_1428, acpP (HKBT1_2368).
- Indoleglycerol phosphate <=> Indole. Indoleglycerol phosphate <=> Indole + D-Glyceraldehyde 3-phosphate (R02340, EC 4.2.1.20). Catalysed by tryptophan synthase alpha chain: trpA; tryptophan synthase beta chain: trpB.
- Acetate <=> Acetyl-CoA. ATP + Acetate + CoA <=> AMP + Diphosphate + Acetyl-CoA (R00235, EC 6.2.1.1). Catalysed by acetyl-CoA synthetase: acs (HKBT1_3870).
- 2-Oxo-3-hydroxy-4-phosphobutanoate <=> O-Phospho-4-hydroxy-L-threonine. O-Phospho-4-hydroxy-L-threonine + 2-Oxoglutarate <=> 2-Oxo-3-hydroxy-4-phosphobutanoate + L-Glutamate (R05085, EC 2.6.1.52). Catalysed by phosphoserine aminotransferase: serC.
- Pyridoxine phosphate <=> Pyridoxal phosphate. Pyridoxine phosphate + Oxygen <=> Hydrogen peroxide + Pyridoxal phosphate (R00278, EC 1.4.3.5). Catalysed by pyridoxamine 5'-phosphate oxidase: pdxH (HKBT1_2750).
- L-4-Hydroxyphenylglycine + L-Arginine + L-Serine <=> Nocardicin G. 5 ATP + 3 L-4-Hydroxyphenylglycine + L-Arginine + L-Serine + H2O <=> 5 AMP + 5 Diphosphate + Nocardicin G + L-4-Hydroxyphenylglycyl-L-arginine (R10880). Catalysed by MbtH protein: mbtH (HKBT1_2507).
- Adenosine <=> Inosine. Adenosine + H2O <=> Inosine + Ammonia (R01560, EC 3.5.4.4). Catalysed by adenosine deaminase: add (HKBT1_3493); purine-nucleoside/S-methyl-5'-thioadenosine phosphorylase / adenosine deaminase: yfiH.
- Inosine <=> Hypoxanthine. Inosine + Orthophosphate <=> Hypoxanthine + alpha-D-Ribose 1-phosphate (R01863, EC 2.4.2.1). Catalysed by purine-nucleoside phosphorylase: deoD; purine-nucleoside/S-methyl-5'-thioadenosine phosphorylase / adenosine deaminase: yfiH.
- Thiamin monophosphate <=> Thiamine. Thiamin monophosphate + H2O <=> Thiamine + Orthophosphate (R02135, EC 3.1.3.100). Catalysed by ribosome biogenesis GTPase / thiamine phosphate phosphatase: HKBT1_3405.
- 2-trans,6-trans-Farnesal <=> Farnesoic acid. 2-trans,6-trans-Farnesal + NAD+ + H2O <=> Farnesoic acid + NADH + H+ (R08146, EC 1.2.1.3). Catalysed by aldehyde dehydrogenase (NAD+): HKBT1_0158, HKBT1_0239, aldA.
- L-Threonine <=> 2-Oxobutanoate. L-Threonine <=> 2-Oxobutanoate + Ammonia (R00996, EC 4.3.1.19). Catalysed by threonine dehydratase: ilvA (HKBT1_1662).
- S-Adenosyl-L-homocysteine <=> S-Ribosyl-L-homocysteine. S-Adenosyl-L-homocysteine + H2O <=> S-Ribosyl-L-homocysteine + Adenine (R00194, EC 3.2.2.9). Catalysed by adenosylhomocysteine nucleosidase: HKBT1_0097.
- (2R)-3-Sulfolactate <=> 3-Sulfopyruvate. (2R)-3-Sulfolactate + NAD+ <=> 3-Sulfopyruvate + NADH + H+ (R07136, EC 1.1.1.37). Catalysed by malate dehydrogenase: mdh.
- Sedoheptulose 7-phosphate <=> D-glycero-beta-D-manno-Heptose 7-phosphate (R05645, EC 5.3.1.28). Catalysed by D-sedoheptulose 7-phosphate isomerase: gmhA.
- D-glycero-beta-D-manno-Heptose 1,7-bisphosphate <=> D-glycero-beta-D-manno-Heptose 1-phosphate. D-glycero-beta-D-manno-Heptose 1,7-bisphosphate + H2O <=> D-glycero-beta-D-manno-Heptose 1-phosphate + Orthophosphate (R05647, EC 3.1.3.82). Catalysed by D-glycero-D-manno-heptose 1,7-bisphosphate phosphatase: gmhB.
- 3-Oxopropanoate <=> Acetyl-CoA. 3-Oxopropanoate + CoA + NAD+ <=> Acetyl-CoA + CO2 + NADH + H+ (R00705, EC 1.2.1.18, 1.2.1.27). Catalysed by malonate-semialdehyde dehydrogenase (acetylating) / methylmalonate-semialdehyde dehydrogenase: mmsA (HKBT1_0791).
- 3-Oxopropanoate <=> Acetyl-CoA. 3-Oxopropanoate + CoA + NADP+ <=> Acetyl-CoA + CO2 + NADPH + H+ (R00706, EC 1.2.1.18). Catalysed by malonate-semialdehyde dehydrogenase (acetylating) / methylmalonate-semialdehyde dehydrogenase: mmsA.
- O-Phospho-L-homoserine <=> L-Threonine. O-Phospho-L-homoserine + H2O <=> L-Threonine + Orthophosphate (R01466, EC 4.2.3.1). Catalysed by threonine synthase: thrC (HKBT1_1375).
- N-Acylsphingosine <=> Sphingosine. N-Acylsphingosine + H2O <=> Fatty acid + Sphingosine (R01494, EC 3.5.1.23). Catalysed by neutral ceramidase: HKBT1_0704.
- Acetyl-CoA <=> Acetyl-[acyl-carrier protein]. Acetyl-CoA + Acyl-carrier protein <=> CoA + Acetyl-[acyl-carrier protein] (R01624, EC 2.3.1.-). Catalysed by fatty acid synthase, bacteria type: fas.
- L-Serine <=> Pyruvate. L-Serine <=> Pyruvate + Ammonia (R00220, EC 4.3.1.17, 4.3.1.19). Catalysed by L-serine dehydratase: sdaA (HKBT1_0076); threonine dehydratase: ilvA.
- 3-Aminopropanal <=> beta-Alanine. 3-Aminopropanal + NAD+ + H2O <=> beta-Alanine + NADH + H+ (R00904, EC 1.2.1.3). Catalysed by aldehyde dehydrogenase (NAD+): HKBT1_0158, HKBT1_0239, aldA.
- 8-Amino-7-(carboxyamino)nonanoate <=> Dethiobiotin. 8-Amino-7-(carboxyamino)nonanoate + ATP <=> Dethiobiotin + ADP + Orthophosphate (R12934, EC 6.3.3.3). Catalysed by dethiobiotin synthetase: bioD.
- 1D-myo-Inositol 3-phosphate <=> myo-Inositol. 1D-myo-Inositol 3-phosphate + H2O <=> myo-Inositol + Orthophosphate (R01187, EC 3.1.3.25). Catalysed by myo-inositol-1(or 4)-monophosphatase: impA (HKBT1_1692), suhB (HKBT1_2844).
- sn-Glycerol 3-phosphate <=> 1-Acyl-sn-glycerol 3-phosphate. sn-Glycerol 3-phosphate + Acyl-CoA <=> 1-Acyl-sn-glycerol 3-phosphate + CoA (R00851, EC 2.3.1.15). Catalysed by glycerol-3-phosphate O-acyltransferase: HKBT1_1652, plsB2 (HKBT1_2619).
- 1-Acyl-sn-glycerol 3-phosphate <=> Phosphatidate. Phosphatidate + CoA <=> 1-Acyl-sn-glycerol 3-phosphate + Acyl-CoA (R02241, EC 2.3.1.51). Catalysed by 1-acyl-sn-glycerol-3-phosphate acyltransferase: HKBT1_2301.
- 1,2-Diacyl-sn-glycerol <=> Triacylglycerol. Triacylglycerol + CoA <=> 1,2-Diacyl-sn-glycerol + Acyl-CoA (R02251, EC 2.3.1.20). Catalysed by wax synthase / diacylglycerol O-acyltransferase: HKBT1_0237, HKBT1_0941, HKBT1_1515, HKBT1_2406, HKBT1_2621, HKBT1_3242, HKBT1_3243, HKBT1_3293, HKBT1_3410, HKBT1_3559, HKBT1_3681, HKBT1_3942, HKBT1_3949; diacylglycerol O-acyltransferase / trehalose O-mycolyltransferase / mycolyltransferase Ag85: fbpC, fbpB, fbpA.
- 2,5-Dioxopentanoate <=> 2-Oxoglutarate. 2,5-Dioxopentanoate + NADP+ + H2O <=> 2-Oxoglutarate + NADPH + H+ (R00264, EC 1.2.1.3). Catalysed by aldehyde dehydrogenase (NAD+): HKBT1_0158, HKBT1_0239, aldA.
- dTDP-4-oxo-6-deoxy-D-glucose <=> dTDP-4-amino-4,6-dideoxy-D-galactose. dTDP-4-amino-4,6-dideoxy-D-galactose + 2-Oxoglutarate <=> dTDP-4-oxo-6-deoxy-D-glucose + L-Glutamate (R04438, EC 2.6.1.59). Catalysed by dTDP-4-amino-4,6-dideoxygalactose transaminase: HKBT1_1603.
- L-Arogenate <=> L-Phenylalanine. L-Arogenate <=> L-Phenylalanine + H2O + CO2 (R00691, EC 4.2.1.51). Catalysed by prephenate dehydratase: pheA.
- L-Glutamate 5-semialdehyde <=> L-Glutamate. L-Glutamate 5-semialdehyde + NADP+ + H2O <=> L-Glutamate + NADPH + H+ (R13148, EC 1.2.1.88). Catalysed by 1-pyrroline-5-carboxylate dehydrogenase: rocA (HKBT1_1263).
- GDP-4-dehydro-6-deoxy-D-mannose <=> GDP-L-fucose. GDP-L-fucose + NADP+ <=> GDP-4-dehydro-6-deoxy-D-mannose + NADPH + H+ (R05692, EC 1.1.1.271). Catalysed by GDP-L-fucose synthase: epiA (HKBT1_1612).
